Geraniol degradation in Escherichia coli DEC6E
Subsystem of AGORA2 Escherichia coli DEC6E, a genome-scale metabolic model of Escherichia coli DEC6E, version 2.01. It holds 4 reactions and 10 genes.

reaction | equation | compartment | EC | gene rule | PMID
geranyl-diphosphate diphosphate-lyase [(3R)-linalool-forming] | Geranyl diphosphate + H2O <-> (3R)-Linalool + Diphosphate | cytosol | - | BB92_RS18350 or WP_000424181.1 | -
geranial:NAD+ oxidoreductase | H2O + NAD+ + trans-Citral <-> Geranic acid + 2 H+ + NADH | cytosol | - | WP_000799956.1 or BB92_RS05465 | -
3-hydroxy-5-methylhex-4-enoyl-CoA:NAD+ oxidoreductase | 3-Hydroxy-5-methylhex-4-enoyl-CoA + NAD+ <-> 5-Methyl-3-oxo-4-hexenoyl-CoA + H+ + NADH | cytosol | - | BB92_RS10620 or BB92_RS03215 | -
3-hydroxy-3-(4-methylpent-3-en-1-yl)glutaryl-CoA acetate-lyase | 3-Hydroxy-3-(4-methylpent-3-en-1-yl)glutaryl-CoA <-> 7-Methyl-3-oxo-6-octenoyl-CoA + Acetate | cytosol | - | WP_000224714.1 or BB92_RS04345 or BB92_RS06460 or WP_001149833.1 | -